One subsystem of AGORA2 Acinetobacter baumannii Naval 2, a genome-scale metabolic model of Acinetobacter baumannii Naval 2, version 2.01: 305 reactions (part 2 of 2).

reaction | equation | compartment | EC | gene rule | PMID
Glycylproline diffusion extracellular to periplasm | Glycylproline [extracellular space] <-> Glycylproline [periplasm] | several | - | - | -
Glycyl-L-proline transport via ABC system, periplasmatic | ATP [cytosol] + Glycylproline [periplasm] + Water [cytosol] -> ADP [cytosol] + Glycylproline [cytosol] + proton [cytosol] + hydrogenphosphate [cytosol] | several | - | - | -
Glycyl-L-tyrosine diffusion extracellular to periplasm | Glycyl-L-tyrosine [extracellular space] <-> Glycyl-L-tyrosine [periplasm] | several | - | - | -
Glycyl-L-tyrosine transport via ABC system, periplasmatic | ATP [cytosol] + Glycyl-L-tyrosine [periplasm] + Water [cytosol] -> ADP [cytosol] + Glycyl-L-tyrosine [cytosol] + proton [cytosol] + hydrogenphosphate [cytosol] | several | - | - | -
Glycine diffusion extracellular to periplasm | Glycine [extracellular space] <-> Glycine [periplasm] | several | - | - | -
Glycine Reversible Transport via Proton Symport, periplasmatic | Glycine [periplasm] + proton [periplasm] <-> Glycine [cytosol] + proton [cytosol] | several | - | - | -
Water diffusion extracellular to periplasm | Water [extracellular space] <-> Water [periplasm] | several | - | - | -
H2O Transport via Diffusion, periplasmatic | Water [periplasm] <-> Water [cytosol] | several | - | - | -
Malonate diffusion extracellular to periplasm | Malonate [extracellular space] <-> Malonate [periplasm] | several | - | - | -
Transport of malonate [extraorganism-cytosol](secondary symport), periplasmatic | Malonate [periplasm] + Sodium [periplasm] <-> Malonate [cytosol] + Sodium [cytosol] | several | - | - | -
Hexadecanoate (n-C16:0) diffusion extracellular to periplasm | Hexadecanoate (n-C16:0) [extracellular space] <-> Hexadecanoate (n-C16:0) [periplasm] | several | - | - | -
Hexadecanoate transport via proton symport, periplasmatic | proton [periplasm] + Hexadecanoate (n-C16:0) [periplasm] -> proton [cytosol] + Hexadecanoate (n-C16:0) [cytosol] | several | - | - | -
hexanesulfonate diffusion extracellular to periplasm | hexanesulfonate [extracellular space] <-> hexanesulfonate [periplasm] | several | - | - | -
hexanesulfonate transport via ABC system, periplasmatic | ATP [cytosol] + Water [cytosol] + hexanesulfonate [periplasm] -> ADP [cytosol] + proton [cytosol] + hexanesulfonate [cytosol] + hydrogenphosphate [cytosol] | several | - | - | -
Mercury (Hg+2) ABC transporter, periplasmatic | ATP [cytosol] + Water [cytosol] + Hg2+ [cytosol] -> ADP [cytosol] + proton [cytosol] + Hg2+ [periplasm] + hydrogenphosphate [cytosol] | several | - | - | -
Hg2+ diffusion extracellular to periplasm | Hg2+ [extracellular space] <-> Hg2+ [periplasm] | several | - | - | -
L-histidine diffusion extracellular to periplasm | L-histidine [extracellular space] <-> L-histidine [periplasm] | several | - | - | -
Transport of L-Histidine by Y+ Transporter, periplasmatic | L-histidine [cytosol] <-> L-histidine [periplasm] | several | - | - | -
L-histidine transport via ABC system, periplasmatic | ATP [cytosol] + Water [cytosol] + L-histidine [periplasm] -> ADP [cytosol] + proton [cytosol] + L-histidine [cytosol] + hydrogenphosphate [cytosol] | several | 3.6.3.21 | - | -
L histidine transport in via proton symport, periplasmatic | proton [periplasm] + L-histidine [periplasm] -> proton [cytosol] + L-histidine [cytosol] | several | - | - | -
Hypoxanthine diffusion extracellular to periplasm | Hypoxanthine [extracellular space] <-> Hypoxanthine [periplasm] | several | - | - | -
Hypoxanthine Transport, periplasmatic | Hypoxanthine [periplasm] <-> Hypoxanthine [cytosol] | several | - | - | -
proton diffusion extracellular to periplasm | proton [extracellular space] <-> proton [periplasm] | several | - | - | -
L-isoleucine diffusion extracellular to periplasm | L-isoleucine [extracellular space] <-> L-isoleucine [periplasm] | several | - | - | -
L-isoleucine reversible transport via proton symport, periplasmatic | proton [periplasm] + L-isoleucine [periplasm] <-> proton [cytosol] + L-isoleucine [cytosol] | several | - | - | -
Isethionic acid diffusion extracellular to periplasm | Isethionic acid [extracellular space] <-> Isethionic acid [periplasm] | several | - | - | -
isethionate transport via ABC system, periplasmatic | ATP [cytosol] + Water [cytosol] + Isethionic acid [periplasm] -> ADP [cytosol] + proton [cytosol] + Isethionic acid [cytosol] + hydrogenphosphate [cytosol] | several | - | - | -
D-lactate diffusion extracellular to periplasm | D-lactate [extracellular space] <-> D-lactate [periplasm] | several | - | - | -
D-Lactate Transport via Proton Symport, periplasmatic | proton [periplasm] + D-lactate [periplasm] <-> proton [cytosol] + D-lactate [cytosol] | several | - | - | -
L-lactate diffusion extracellular to periplasm | L-lactate [extracellular space] <-> L-lactate [periplasm] | several | - | - | -
L-Lactate Reversible Transport via Proton Symport, periplasmatic | proton [periplasm] + L-lactate [periplasm] <-> proton [cytosol] + L-lactate [cytosol] | several | - | - | -
L-cysteate(1-) diffusion extracellular to periplasm | L-cysteate(1-) [extracellular space] <-> L-cysteate(1-) [periplasm] | several | - | - | -
L-cysteate transport via ABC system, periplasmatic | L-cysteate(1-) [periplasm] + ATP [cytosol] + Water [cytosol] -> L-cysteate(1-) [cytosol] + ADP [cytosol] + proton [cytosol] + hydrogenphosphate [cytosol] | several | - | - | -
L-leucine diffusion extracellular to periplasm | L-leucine [extracellular space] <-> L-leucine [periplasm] | several | - | - | -
L-leucine reversible transport via proton symport, periplasmatic | proton [periplasm] + L-leucine [periplasm] <-> proton [cytosol] + L-leucine [cytosol] | several | - | - | -
L-lysine diffusion extracellular to periplasm | L-lysine [extracellular space] <-> L-lysine [periplasm] | several | - | - | -
L-lysine transport out via proton antiport (cytoplasm to extracellular), periplasmatic | proton [periplasm] + L-lysine [cytosol] -> proton [cytosol] + L-lysine [periplasm] | several | - | - | -
Maltose diffusion extracellular to periplasm | Maltose [extracellular space] <-> Maltose [periplasm] | several | - | - | -
maltose transport via PEP:Pyr PTS, periplasmatic | Maltose [periplasm] + Phosphoenolpyruvate [cytosol] -> Maltose 6-phosphate [cytosol] + Pyruvate [cytosol] | several | - | - | -
(S)-malate(2-) diffusion extracellular to periplasm | L-malate [extracellular space] <-> L-malate [periplasm] | several | - | - | -
Malate transport via proton symport (2 H), periplasmatic | 2 proton [periplasm] + L-malate [periplasm] -> 2 proton [cytosol] + L-malate [cytosol] | several | - | - | -
L-malate reversible transport via proton symport, periplasmatic | proton [periplasm] + L-malate [periplasm] <-> proton [cytosol] + L-malate [cytosol] | several | - | - | -
D-Mannose diffusion extracellular to periplasm | D-Mannose [extracellular space] <-> D-Mannose [periplasm] | several | - | - | -
D-mannose transport via PEP:Pyr PTS, periplasmatic | D-Mannose [periplasm] + Phosphoenolpyruvate [cytosol] -> D-Mannose 6-phosphate [cytosol] + Pyruvate [cytosol] | several | - | - | -
methanol diffusion extracellular to periplasm | methanol [extracellular space] <-> methanol [periplasm] | several | - | - | -
Methanol Diffusion, periplasmatic | methanol [periplasm] <-> methanol [cytosol] | several | - | - | -
L-methionyl-L-alanine diffusion extracellular to periplasm | L-methionyl-L-alanine [extracellular space] <-> L-methionyl-L-alanine [periplasm] | several | - | - | -
L-methionyl-L-alanine transport via ABC system, periplasmatic | ATP [cytosol] + Water [cytosol] + L-methionyl-L-alanine [periplasm] -> ADP [cytosol] + proton [cytosol] + L-methionyl-L-alanine [cytosol] + hydrogenphosphate [cytosol] | several | - | - | -
L-methionine-R-sulfoxide diffusion extracellular to periplasm | L-methionine-R-sulfoxide [extracellular space] <-> L-methionine-R-sulfoxide [periplasm] | several | - | - | -
L-methionine R-oxide transport via ABC system, periplasmatic | ATP [cytosol] + Water [cytosol] + L-methionine-R-sulfoxide [periplasm] -> ADP [cytosol] + proton [cytosol] + L-methionine-R-sulfoxide [cytosol] + hydrogenphosphate [cytosol] | several | - | - | -
L-Methionine Sulfoxide diffusion extracellular to periplasm | L-Methionine Sulfoxide [extracellular space] <-> L-Methionine Sulfoxide [periplasm] | several | - | - | -
L-methionine S-oxide transport via ABC system, periplasmatic | ATP [cytosol] + Water [cytosol] + L-Methionine Sulfoxide [periplasm] -> ADP [cytosol] + proton [cytosol] + L-Methionine Sulfoxide [cytosol] + hydrogenphosphate [cytosol] | several | - | - | -
D-Methionine diffusion extracellular to periplasm | D-Methionine [extracellular space] <-> D-Methionine [periplasm] | several | - | - | -
D-methionine transport via ABC system, periplasmatic | ATP [cytosol] + Water [cytosol] + D-Methionine [periplasm] -> ADP [cytosol] + proton [cytosol] + D-Methionine [cytosol] + hydrogenphosphate [cytosol] | several | - | - | -
L-methionine diffusion extracellular to periplasm | L-methionine [extracellular space] <-> L-methionine [periplasm] | several | - | - | -
L-methionine transport via ABC system, periplasmatic | ATP [cytosol] + Water [cytosol] + L-methionine [periplasm] -> ADP [cytosol] + proton [cytosol] + L-methionine [cytosol] + hydrogenphosphate [cytosol] | several | - | - | -
magnesium diffusion extracellular to periplasm | magnesium [extracellular space] <-> magnesium [periplasm] | several | - | - | -
magnesium transport via ABC system, periplasmatic | ATP [cytosol] + Water [cytosol] + magnesium [periplasm] -> ADP [cytosol] + proton [cytosol] + magnesium [cytosol] + hydrogenphosphate [cytosol] | several | - | - | -
magnesium transport in/out via permease (no H+), periplasmatic | magnesium [cytosol] <-> magnesium [periplasm] | several | - | - | -
Menaquinone Secretion/ Uptake (Menaquinone 8), periplasmatic | Menaquinone 8 [cytosol] <-> Menaquinone 8 [periplasm] | several | - | - | -
Menaquinone 8 diffusion extracellular to periplasm | Menaquinone 8 [extracellular space] <-> Menaquinone 8 [periplasm] | several | - | - | -
Mn2+ diffusion extracellular to periplasm | Mn2+ [extracellular space] <-> Mn2+ [periplasm] | several | - | - | -
manganese transport in via proton symport, periplasmatic | proton [periplasm] + Mn2+ [periplasm] -> proton [cytosol] + Mn2+ [cytosol] | several | - | - | -
D-Mannitol diffusion extracellular to periplasm | D-Mannitol [extracellular space] <-> D-Mannitol [periplasm] | several | - | - | -
mannitol transport via PEP:Pyr PTS, periplasmatic | D-Mannitol [periplasm] + Phosphoenolpyruvate [cytosol] -> D-Mannitol 1-phosphate [cytosol] + Pyruvate [cytosol] | several | - | - | -
3-(n-Morpholino)Propanesulfonic Acid diffusion extracellular to periplasm | 3-(n-Morpholino)Propanesulfonic Acid [extracellular space] <-> 3-(n-Morpholino)Propanesulfonic Acid [periplasm] | several | - | - | -
MOPS transport via ABC system, periplasmatic | ATP [cytosol] + Water [cytosol] + 3-(n-Morpholino)Propanesulfonic Acid [periplasm] -> ADP [cytosol] + proton [cytosol] + 3-(n-Morpholino)Propanesulfonic Acid [cytosol] + hydrogenphosphate [cytosol] | several | - | - | -
methanesulfonate diffusion extracellular to periplasm | methanesulfonate [extracellular space] <-> methanesulfonate [periplasm] | several | - | - | -
methanesulfonate transport via ABC system (periplasm), periplasmatic | ATP [cytosol] + Water [cytosol] + methanesulfonate [periplasm] -> ADP [cytosol] + proton [cytosol] + methanesulfonate [cytosol] + hydrogenphosphate [cytosol] | several | - | - | -
Sodium diffusion extracellular to periplasm | Sodium [extracellular space] <-> Sodium [periplasm] | several | - | - | -
Nicotinate diffusion extracellular to periplasm | Nicotinate [extracellular space] <-> Nicotinate [periplasm] | several | - | - | -
Uptake of Nicotinic Acid , periplasmatic | Nicotinate [periplasm] -> Nicotinate [cytosol] | several | - | - | -
Nitrosochloramphenicol diffusion extracellular to periplasm | Nitrosochloramphenicol [extracellular space] <-> Nitrosochloramphenicol [periplasm] | several | - | - | -
Nitrosochloramphenicol transport, reversible, hypothetical reaction, periplasmatic | Nitrosochloramphenicol [periplasm] <-> Nitrosochloramphenicol [cytosol] | several | - | - | -
Transport of Ammonium ion, periplasmatic | Ammonium [periplasm] <-> Ammonium [cytosol] | several | - | - | -
Ammonium diffusion extracellular to periplasm | Ammonium [extracellular space] <-> Ammonium [periplasm] | several | - | - | -
Nitrite diffusion extracellular to periplasm | Nitrite [extracellular space] <-> Nitrite [periplasm] | several | - | - | -
Nitrate diffusion extracellular to periplasm | Nitrate [extracellular space] <-> Nitrate [periplasm] | several | - | - | -
nitrate transport via ABC system, periplasmatic | ATP [cytosol] + Water [cytosol] + Nitrate [periplasm] -> ADP [cytosol] + proton [cytosol] + Nitrate [cytosol] + hydrogenphosphate [cytosol] | several | 3.6.3.26 | - | -
nitrate transport in via proton symport, periplasmatic | proton [periplasm] + Nitrate [periplasm] -> proton [cytosol] + Nitrate [cytosol] | several | - | - | -
Nitrazepam, Benzalin, Neozepam diffusion extracellular to periplasm | Nitrazepam, Benzalin, Neozepam [extracellular space] <-> Nitrazepam, Benzalin, Neozepam [periplasm] | several | - | - | -
Nitrazepam transport, reversible, hypothetical reaction, periplasmatic | Nitrazepam, Benzalin, Neozepam [periplasm] <-> Nitrazepam, Benzalin, Neozepam [cytosol] | several | - | - | -
O2 transport in via diffusion, periplasmatic | O2 [periplasm] -> O2 [cytosol] | several | - | - | -
O2 diffusion extracellular to periplasm | O2 [extracellular space] <-> O2 [periplasm] | several | - | - | -
octadecanoate (n-C18:0) diffusion extracellular to periplasm | octadecanoate (n-C18:0) [extracellular space] <-> octadecanoate (n-C18:0) [periplasm] | several | - | - | -
Octadecanoate transport via proton symport, periplasmatic | proton [periplasm] + octadecanoate (n-C18:0) [periplasm] -> proton [cytosol] + octadecanoate (n-C18:0) [cytosol] | several | - | - | -
Oxalate secretion by diffusion, periplasmatic | oxalate(2-) [cytosol] -> oxalate(2-) [periplasm] | several | - | - | -
oxalate(2-) diffusion extracellular to periplasm | oxalate(2-) [extracellular space] <-> oxalate(2-) [periplasm] | several | - | - | -
phenylacetate diffusion extracellular to periplasm | phenylacetate [extracellular space] <-> phenylacetate [periplasm] | several | - | - | -
phenylacetate transport in via proton symporter, periplasmatic | proton [periplasm] + phenylacetate [periplasm] <-> proton [cytosol] + phenylacetate [cytosol] | several | - | - | -
Lead diffusion extracellular to periplasm | Lead [extracellular space] <-> Lead [periplasm] | several | - | - | -
Lead (Pb+2) ABC transporter, periplasmatic | ATP [cytosol] + Water [cytosol] + Lead [cytosol] -> ADP [cytosol] + proton [cytosol] + Lead [periplasm] + hydrogenphosphate [cytosol] | several | - | - | -
Protoheme diffusion extracellular to periplasm | Protoheme [extracellular space] <-> Protoheme [periplasm] | several | - | - | -
Heme transport via ABC system, periplasmatic | ATP [cytosol] + Water [cytosol] + Protoheme [periplasm] -> ADP [cytosol] + proton [cytosol] + Protoheme [cytosol] + hydrogenphosphate [cytosol] | several | - | - | -
L-phenylalanine diffusion extracellular to periplasm | L-phenylalanine [extracellular space] <-> L-phenylalanine [periplasm] | several | - | - | -
L-phenylalanine transport via proton symport, periplasmatic | proton [periplasm] + L-phenylalanine [periplasm] -> proton [cytosol] + L-phenylalanine [cytosol] | several | - | - | -
Transport of L-Phenylalanine  via Diffusion, periplasmatic | L-phenylalanine [periplasm] <-> L-phenylalanine [cytosol] | several | - | - | -
keto-phenylpyruvate diffusion extracellular to periplasm | keto-phenylpyruvate [extracellular space] <-> keto-phenylpyruvate [periplasm] | several | - | - | -
Phenylpyruvate transport in via proton symport reversible, periplasmatic | proton [periplasm] + keto-phenylpyruvate [periplasm] <-> proton [cytosol] + keto-phenylpyruvate [cytosol] | several | - | - | -
Pimelate diffusion extracellular to periplasm | Pimelate [extracellular space] <-> Pimelate [periplasm] | several | - | - | -
pimelate transport via diffusion, reversible, periplasmatic | Pimelate [periplasm] <-> Pimelate [cytosol] | several | - | - | -
phosphate transport via ABC system, periplasmatic | ATP [cytosol] + Water [cytosol] + hydrogenphosphate [periplasm] -> ADP [cytosol] + proton [cytosol] + 2 hydrogenphosphate [cytosol] | several | - | - | -
PIt6b irreversible, periplasmatic | proton [periplasm] + hydrogenphosphate [periplasm] -> proton [cytosol] + hydrogenphosphate [cytosol] | several | - | - | -
PIt7ir, periplasmatic | 3 Sodium [periplasm] + hydrogenphosphate [periplasm] -> 3 Sodium [cytosol] + hydrogenphosphate [cytosol] | several | - | - | -
hydrogenphosphate diffusion extracellular to periplasm | hydrogenphosphate [extracellular space] <-> hydrogenphosphate [periplasm] | several | - | - | -
(R)-Pantothenate diffusion extracellular to periplasm | (R)-Pantothenate [extracellular space] <-> (R)-Pantothenate [periplasm] | several | - | - | -
Pantothenate sodium symporter, periplasmatic | Sodium [periplasm] + (R)-Pantothenate [periplasm] -> Sodium [cytosol] + (R)-Pantothenate [cytosol] | several | - | - | -
Diphosphate export via proton symport, periplasmatic | proton [cytosol] + Diphosphate [cytosol] -> proton [periplasm] + Diphosphate [periplasm] | several | - | - | -
Diphosphate diffusion extracellular to periplasm | Diphosphate [extracellular space] <-> Diphosphate [periplasm] | several | - | - | -
L-proline diffusion extracellular to periplasm | L-proline [extracellular space] <-> L-proline [periplasm] | several | - | - | -
Transport of Proline via Pat4, periplasmatic | L-proline [periplasm] <-> L-proline [cytosol] | several | - | - | -
L-proline transport via ABC system, periplasmatic | ATP [cytosol] + Water [cytosol] + L-proline [periplasm] -> ADP [cytosol] + proton [cytosol] + hydrogenphosphate [cytosol] + L-proline [cytosol] | several | - | - | -
L proline transport in via proton symport, periplasmatic | proton [periplasm] + L-proline [periplasm] -> proton [cytosol] + L-proline [cytosol] | several | - | - | -
Na+/Proline-L Symporter, periplasmatic | Sodium [periplasm] + L-proline [periplasm] -> Sodium [cytosol] + L-proline [cytosol] | several | - | - | -
Riboflavin diffusion extracellular to periplasm | Riboflavin [extracellular space] <-> Riboflavin [periplasm] | several | - | - | -
riboflavin transport in via proton symport reversible, periplasmatic | proton [periplasm] + Riboflavin [periplasm] <-> proton [cytosol] + Riboflavin [cytosol] | several | - | - | -
Salicin diffusion extracellular to periplasm | Salicin [extracellular space] <-> Salicin [periplasm] | several | - | - | -
salicin transport via PEP:Pyr PTS, periplasmatic | Phosphoenolpyruvate [cytosol] + Salicin [periplasm] -> Pyruvate [cytosol] + Salicin 6-phosphate [cytosol] | several | - | - | -
D-glucitol diffusion extracellular to periplasm | D-glucitol [extracellular space] <-> D-glucitol [periplasm] | several | - | - | -
D sorbitol transport via PEPPyr PTS, periplasmatic | Phosphoenolpyruvate [cytosol] + D-glucitol [periplasm] -> Pyruvate [cytosol] + D-Sorbitol 6-phosphate [cytosol] | several | - | - | -
D-serine diffusion extracellular to periplasm | D-serine [extracellular space] <-> D-serine [periplasm] | several | - | - | -
d_Serine transport via proton symport, periplasmatic | proton [periplasm] + D-serine [periplasm] <-> proton [cytosol] + D-serine [cytosol] | several | - | - | -
L-serine diffusion extracellular to periplasm | L-serine [extracellular space] <-> L-serine [periplasm] | several | - | - | -
L-serine reversible transport via proton symport, periplasmatic | proton [periplasm] + L-serine [periplasm] <-> proton [cytosol] + L-serine [cytosol] | several | - | - | -
sulfate diffusion extracellular to periplasm | sulfate [extracellular space] <-> sulfate [periplasm] | several | - | - | -
sulfate transport in via proton symport, periplasmatic | proton [periplasm] + sulfate [periplasm] <-> proton [cytosol] + sulfate [cytosol] | several | - | - | -
sulfate transport via ABC system, periplasmatic | ATP [cytosol] + Water [cytosol] + sulfate [periplasm] -> ADP [cytosol] + proton [cytosol] + hydrogenphosphate [cytosol] + sulfate [cytosol] | several | 3.6.3.25 | - | -
Spermidine diffusion extracellular to periplasm | Spermidine [extracellular space] <-> Spermidine [periplasm] | several | - | - | -
spermidine transport via ABC system, periplasmatic | ATP [cytosol] + Water [cytosol] + Spermidine [periplasm] -> ADP [cytosol] + proton [cytosol] + hydrogenphosphate [cytosol] + Spermidine [cytosol] | several | 3.6.3.31 | - | -
Succinate diffusion extracellular to periplasm | Succinate [extracellular space] <-> Succinate [periplasm] | several | - | - | -
succinate transport via proton symport (2 H), periplasmatic | 2 proton [periplasm] + Succinate [periplasm] -> 2 proton [cytosol] + Succinate [cytosol] | several | - | - | -
Succinate transport via diffusion, periplasmatic | Succinate [cytosol] <-> Succinate [periplasm] | several | - | - | -
Sucrose diffusion extracellular to periplasm | Sucrose [extracellular space] <-> Sucrose [periplasm] | several | - | - | -
sucrose transport via PEP:Pyr PTS, periplasmatic | Phosphoenolpyruvate [cytosol] + Sucrose [periplasm] -> Pyruvate [cytosol] + Sucrose 6-phosphate [cytosol] | several | - | - | -
sulfoacetate diffusion extracellular to periplasm | sulfoacetate [extracellular space] <-> sulfoacetate [periplasm] | several | - | - | -
sulfoacetate transport via ABC system, periplasmatic | ATP [cytosol] + Water [cytosol] + sulfoacetate [periplasm] -> ADP [cytosol] + proton [cytosol] + hydrogenphosphate [cytosol] + sulfoacetate [cytosol] | several | - | - | -
Taurine diffusion extracellular to periplasm | Taurine [extracellular space] <-> Taurine [periplasm] | several | - | - | -
taurine transport via ABC system, periplasmatic | ATP [cytosol] + Water [cytosol] + Taurine [periplasm] -> ADP [cytosol] + proton [cytosol] + hydrogenphosphate [cytosol] + Taurine [cytosol] | several | 3.6.3.36 | - | -
Thiamin diffusion extracellular to periplasm | Thiamin [extracellular space] <-> Thiamin [periplasm] | several | - | - | -
Thiamine Transport in via Proton Antiport, periplasmatic | proton [cytosol] + Thiamin [periplasm] <-> proton [periplasm] + Thiamin [cytosol] | several | - | - | -
Trehalose diffusion extracellular to periplasm | Trehalose [extracellular space] <-> Trehalose [periplasm] | several | - | - | -
trehalose transport via PEP:Pyr PTS, periplasmatic | Phosphoenolpyruvate [cytosol] + Trehalose [periplasm] -> Pyruvate [cytosol] + alpha,alpha-Trehalose 6-phosphate [cytosol] | several | 2.7.1.69 | - | -
L-tryptophan diffusion extracellular to periplasm | L-tryptophan [extracellular space] <-> L-tryptophan [periplasm] | several | - | - | -
L-tryptophan reversible transport via proton symport, periplasmatic | proton [periplasm] + L-tryptophan [periplasm] <-> proton [cytosol] + L-tryptophan [cytosol] | several | - | - | -
thiosulfate(2-) diffusion extracellular to periplasm | thiosulfate(2-) [extracellular space] <-> thiosulfate(2-) [periplasm] | several | - | - | -
thiosulfate transport via ABC system, periplasmatic | ATP [cytosol] + Water [cytosol] + thiosulfate(2-) [periplasm] -> ADP [cytosol] + proton [cytosol] + hydrogenphosphate [cytosol] + thiosulfate(2-) [cytosol] | several | 3.6.3.25 | - | -
tetradecanoate (n-C14:0) diffusion extracellular to periplasm | tetradecanoate (n-C14:0) [extracellular space] <-> tetradecanoate (n-C14:0) [periplasm] | several | - | - | -
Tetradecanoate transport via proton symport, periplasmatic | proton [periplasm] + tetradecanoate (n-C14:0) [periplasm] -> proton [cytosol] + tetradecanoate (n-C14:0) [cytosol] | several | - | - | -
L-tyrosine diffusion extracellular to periplasm | L-tyrosine [extracellular space] <-> L-tyrosine [periplasm] | several | - | - | -
L-tyrosine reversible transport via proton symport, periplasmatic | proton [periplasm] + L-tyrosine [periplasm] <-> proton [cytosol] + L-tyrosine [cytosol] | several | - | - | -
uracil diffusion extracellular to periplasm | uracil [extracellular space] <-> uracil [periplasm] | several | - | - | -
uracil transport in via proton symport, periplasmatic | proton [periplasm] + uracil [periplasm] -> proton [cytosol] + uracil [cytosol] | several | - | - | -
L-valine diffusion extracellular to periplasm | L-valine [extracellular space] <-> L-valine [periplasm] | several | - | - | -
L-valine reversible transport via proton symport, periplasmatic | proton [periplasm] + L-valine [periplasm] <-> proton [cytosol] + L-valine [cytosol] | several | - | - | -
Xanthine diffusion extracellular to periplasm | Xanthine [extracellular space] <-> Xanthine [periplasm] | several | - | - | -
xanthine transport in via proton symport, periplasmatic | proton [periplasm] + Xanthine [periplasm] -> proton [cytosol] + Xanthine [cytosol] | several | - | - | -

Subsystem: Transport, periplasmatic